KBase model GCF_000967915.1: Cysteine and methionine metabolism
Organism: Acholeplasma brassicae
6 reactions and 5 genes.
The model file names no subsystems; reactions are grouped by the subsystem or pathway that their identifiers have in BiGG, VMH, KEGG or MetaCyc, so a group may be only a fragment of its pathway.

reaction | equation | compartment | EC | gene rule | PMID
acetyl-CoA:L-serine O-acetyltransferase | Acetyl-CoA + L-Serine → CoA + O-Acetyl-L-serine | cytosol | 2.3.1.30 | BN853_RS06290 | -
O3-acetyl-L-serine:hydrogen-sulfide 2-amino-2-carboxyethyltransferase | H2S + O-Acetyl-L-serine → Acetate + L-Cysteine | cytosol | 2.5.1.47, 2.5.1.65 | BN853_RS06295 | -
S-Adenosyl-L-homocysteine hydrolase | H2O + S-Adenosyl-homocysteine ⇌ Homocysteine + Adenosine | cytosol | 3.3.1.1 | BN853_RS03460 | -
5-Methyltetrahydrofolate:L-homocysteine S-methyltransferase | Homocysteine + 5-Methyltetrahydrofolate → L-Methionine + Tetrahydrofolate | cytosol | 2.1.1.13 | - | -
ATP:L-methionine S-adenosyltransferase | H2O + ATP + L-Methionine → Phosphate + PPi + S-Adenosyl-L-methionine + H+ | cytosol | 2.5.1.6 | BN853_RS03160 | -
L-methionine:oxidized-thioredoxin S-oxidoreductase | H2O + L-Methionine + trdox ⇌ L-Methionine S-oxide + trdrd | cytosol | 1.8.4.13, 1.8.4.14 | BN853_RS04155 | -

Genes: BN853_RS06290, BN853_RS06295, BN853_RS03160, BN853_RS04155, BN853_RS03460